Methane metabolism - Enterobacter sp. AN-K1
KEGG pathway enk00680
Organism: Enterobacter sp. AN-K1 (Prokaryotes > Bacteria > Enterobacteria > Enterobacter)
Derived from the reference map by orthology, which does not show that the pathway is active here.
Class: Metabolism > Energy metabolism

Methane is metabolized principally by methanotrophs and methanogens in the global carbon cycle. Methanotrophs consume methane as the only source of carbon, while methanogens produce methane as a metabolic byproduct. Methylotrophs, which are microorganisms that can obtain energy for growth by oxidizing one-carbon compounds, such as methanol and methane, are situated between methanotrophs and methanogens. Methanogens can obtain energy for growth by converting a limited number of substrates to methane under anaerobic conditions. Three types of methanogenic pathways are known: CO2 to methane, methanol to methane, and acetate to methane. Methanogens use 2-mercaptoethanesulfonate (CoM; coenzyme M) as the terminal methyl carrier in methanogenesis and have four enzymes for CoM biosynthesis. Coenzyme B-Coenzyme M heterodisulfide reductase (Hdr), requiring for the final reaction steps of methanogenic pathway, is divided into two types: cytoplasmic HdrABC in most methanogens and membrane-bound HdrED in Methanosarcina species. In methanotrophs and methyltrophs methane is oxidized to form formaldehyde, which is at the diverging point for further oxidation to CO2 for energy source and assimilation for biosynthesis. There are three pathways that convert formaldehyde to C2 or C3 compounds: serine pathway, ribulose monophosphate pathway, and xylulose monophosphate pathway. The first two pathways are found in prokaryotes and the third is found in yeast. As a special case of methylotrophs, various amines can be used as carbon sources in trimethylamine metabolism.

Serine biosynthesis, glycerate-3P => serine (module M00020, complete in this genome):
(1) 3-Phospho-D-glycerate => 3-Phosphonooxypyruvate. 3-Phospho-D-glycerate + NAD+ <=> 3-Phosphonooxypyruvate + NADH + H+ (R01513, EC 1.1.1.95). Catalysed by D-3-phosphoglycerate dehydrogenase / 2-oxoglutarate reductase: serA (LOC22_06720).
(2) 3-Phosphonooxypyruvate => O-Phospho-L-serine. O-Phospho-L-serine + 2-Oxoglutarate <=> 3-Phosphonooxypyruvate + L-Glutamate (R04173, EC 2.6.1.52). Catalysed by phosphoserine aminotransferase: serC (LOC22_18205).
(3) O-Phospho-L-serine => L-Serine. O-Phospho-L-serine + H2O <=> L-Serine + Orthophosphate (R00582, EC 3.1.3.3). Catalysed by phosphoserine phosphatase: serB (LOC22_14005).

Formaldehyde assimilation, xylulose monophosphate pathway (module M00344, partly present):
(1) Formaldehyde => Glycerone. Reaction R01440. No gene is listed for this step.
(2) Glycerone => Glycerone phosphate. ATP + Glycerone <=> ADP + Glycerone phosphate (R01011, EC 2.7.1.29). Catalysed by triose/dihydroxyacetone kinase / FAD-AMP lyase (cyclizing): LOC22_08195.
(3) Glycerone phosphate <=> D-Fructose 1,6-bisphosphate. D-Fructose 1,6-bisphosphate <=> Glycerone phosphate + D-Glyceraldehyde 3-phosphate (R01068, EC 4.1.2.13). Catalysed by fructose-bisphosphate aldolase, class II: fbaA (LOC22_06750), LOC22_12535; fructose-bisphosphate aldolase, class I: fbaB (LOC22_02825).
(4) D-Fructose 1,6-bisphosphate => D-Fructose 6-phosphate. D-Fructose 1,6-bisphosphate + H2O <=> D-Fructose 6-phosphate + Orthophosphate (R00762, EC 3.1.3.11). Catalysed by fructose-1,6-bisphosphatase II: glpX (LOC22_10155); fructose-1,6-bisphosphatase I: fbp (LOC22_13215).

Further reactions:
  Glycine => L-Serine. 5,10-Methylenetetrahydrofolate + Glycine + H2O <=> Tetrahydrofolate + L-Serine (R00945, EC 2.1.2.1). Catalysed by glycine hydroxymethyltransferase: LOC22_04500.
  2-Phospho-D-glycerate <=> Phosphoenolpyruvate. 2-Phospho-D-glycerate <=> Phosphoenolpyruvate + H2O (R00658, EC 4.2.1.11). Catalysed by enolase 1/2/3: eno (LOC22_06085).
  Phosphoenolpyruvate => Oxaloacetate. Orthophosphate + Oxaloacetate <=> H2O + Phosphoenolpyruvate + CO2 (R00345, EC 4.1.1.31). Catalysed by phosphoenolpyruvate carboxylase: ppc (LOC22_10060).
  Oxaloacetate => (S)-Malate. (S)-Malate + NAD+ <=> Oxaloacetate + NADH + H+ (R00342, EC 1.1.1.37). Catalysed by malate dehydrogenase: mdh (LOC22_08295).
  Acetate <=> Acetyl phosphate. ATP + Acetate <=> ADP + Acetyl phosphate (R00315, EC 2.7.2.1). Catalysed by acetate kinase: ackA (LOC22_03520).
  Acetyl phosphate <=> Acetyl-CoA. Acetyl-CoA + Orthophosphate <=> CoA + Acetyl phosphate (R00230, EC 2.3.1.8). Catalysed by phosphate acetyltransferase: pta (LOC22_03525).
  Acetate <=> Acetyl-CoA. ATP + Acetate + CoA <=> AMP + Diphosphate + Acetyl-CoA (R00235, EC 6.2.1.1). Catalysed by acetyl-CoA synthetase: acs (LOC22_12500).
  (2R)-3-Sulfolactate => 3-Sulfopyruvate. (2R)-3-Sulfolactate + NAD+ <=> 3-Sulfopyruvate + NADH + H+ (R07136, EC 1.1.1.37). Catalysed by malate dehydrogenase: mdh.
  D-Fructose 6-phosphate => D-Fructose 1,6-bisphosphate. ATP + D-Fructose 6-phosphate <=> ADP + D-Fructose 1,6-bisphosphate (R00756, EC 2.7.1.11). Catalysed by 6-phosphofructokinase 1: pfkA (LOC22_10195); 6-phosphofructokinase 2: pfkB (LOC22_19535).
  L-Serine => 5,10-Methylenetetrahydromethanopterin. L-Serine + 5,6,7,8-Tetrahydromethanopterin <=> 5,10-Methylenetetrahydromethanopterin + Glycine + H2O (R09099, EC 2.1.2.1). Catalysed by glycine hydroxymethyltransferase: LOC22_04500.
  2-Phospho-D-glycerate <=> 3-Phospho-D-glycerate (R01518, EC 5.4.2.11, 5.4.2.12). Catalysed by 2,3-bisphosphoglycerate-dependent phosphoglycerate mutase: gpmA (LOC22_17280); 2,3-bisphosphoglycerate-independent phosphoglycerate mutase: gpmM (LOC22_11595); 2,3-bisphosphoglycerate-dependent phosphoglycerate mutase: gpmB (LOC22_14050).
  Formate => CO2. Formate + NAD+ <=> H+ + CO2 + NADH (R00519, EC 1.17.1.9). Catalysed by formate dehydrogenase major subunit: fdnG (LOC22_10350); formate dehydrogenase iron-sulfur subunit: fdxH (LOC22_10355); formate dehydrogenase subunit gamma: fdoI (LOC22_10360).
  CO2 => Formate. CO2 + Hydrogen <=> Formate (R12754, EC 1.17.98.5). Catalysed by formate dehydrogenase (hydrogenase) / hydrogen-dependent carbon dioxide reductase: fdhF (LOC22_12520), fdhF (LOC22_19750).
  Pyruvate => Phosphoenolpyruvate. ATP + Pyruvate + H2O <=> AMP + Phosphoenolpyruvate + Orthophosphate (R00199, EC 2.7.9.2). Catalysed by pyruvate, water dikinase: ppsA (LOC22_19670).
  S-(Hydroxymethyl)glutathione => S-Formylglutathione. S-(Hydroxymethyl)glutathione + NAD+ <=> S-Formylglutathione + NADH + H+ (R06983, EC 1.1.1.284). Catalysed by S-(hydroxymethyl)glutathione dehydrogenase / alcohol dehydrogenase: LOC22_20970.
  S-Formylglutathione => Formate. S-Formylglutathione + H2O <=> Formate + Glutathione (R00527, EC 3.1.2.12). Catalysed by S-formylglutathione hydrolase: fghA (LOC22_03065).

Modules complete in this genome:
  Serine biosynthesis, glycerate-3P => serine (M00020)
